Terpenoid backbone biosynthesis in an organism or community that the file does not name
Subsystem of Streptococcus_2 (cgj-tang/MAMBO_MCMC_run), a genome-scale metabolic model of an organism or community that the file does not name. It holds 8 reactions and 5 genes.
The model file names no subsystems; reactions are grouped by the subsystem or pathway that their identifiers have in BiGG, VMH, KEGG or MetaCyc, so a group may be only a fragment of its pathway.

reaction | equation | compartment | EC | gene rule | PMID
rxn01501_c0: Mevalonate NADP oxidoreductase CoA acylating | 2 NADPH + 2 H+ + HMG-CoA -> 2 NADP + CoA + Mevalonic acid | cytosol_0 | 1.1.1.34 | unknown gene | -
rxn01607_c0: ATP:(R)-mevalonate 5-phosphotransferase | ATP + Mevalonic acid <-> ADP + 5-phosphomevalonate | cytosol_0 | 2.7.1.36 | kb|g.2607.peg.306 | -
rxn02322_c0: ATP:(R)-5-phosphomevalonate phosphotransferase | ATP + 5-phosphomevalonate <-> ADP + 5-diphosphomevalonate | cytosol_0 | 2.7.4.2 | kb|g.2607.peg.260 | -
rxn00829_c0: ATP:(R)-5-diphosphomevalonate carboxy-lyase (dehydrating) | ATP + 5-diphosphomevalonate -> ADP + Phosphate + CO2 + Isopentenyldiphosphate | cytosol_0 | 4.1.1.33 | kb|g.2607.peg.487 | -
rxn00830_c0: Isopentenyl-diphosphate delta3-delta2-isomerase | Isopentenyldiphosphate <-> DMAPP | cytosol_0 | 5.3.3.2 | kb|g.2607.peg.216 | -
rxn01213_c0: Dimethylallyl-diphosphate:isopentenyl-diphosphate | Isopentenyldiphosphate + DMAPP -> PPi + Geranyldiphosphate | cytosol_0 | 2.5.1.1 | unknown gene and (kb|g.2607.peg.1243) and unknown genes | -
rxn01466_c0: Geranyl-diphosphate:isopentenyl-diphosphate geranyltrans-transferase | Isopentenyldiphosphate + Geranyldiphosphate -> PPi + Farnesyldiphosphate | cytosol_0 | 2.5.1.10 | unknown gene and (kb|g.2607.peg.1243) and unknown genes | -
rxn09345_c0: Undecaprenyl diphosphate synthase | 8 Isopentenyldiphosphate + Farnesyldiphosphate -> 8 PPi + Bactoprenyl diphosphate | cytosol_0 | 2.5.1.31 | unknown gene | -